Cardiolipin Biosynthesis CL(a-13:0/a-25:0/18:2(9Z,11Z)/i-18:0)[rac] (SMP0425492)

Organism: Mus musculus
Category: Metabolite Pathway / Metabolic

Summary
Cardiolipin (CL) is an important component of the inner mitochondrial membrane where it constitutes about 20% of the total lipid composition. It is essential for the optimal function of numerous enzymes that are involved in mitochondrial energy metabolism (Wikipedia). Cardiolipin biosynthesis occurs mainly in the mitochondria, but there also exists an alternative synthesis route for CDP-diacylglycerol that takes place in the endoplasmic reticulum. This second route may supplement this pathway. All membrane-localized enzymes are coloured dark green in the image. First, dihydroxyacetone phosphate (or glycerone phosphate) from glycolysis is used by the cytosolic enzyme glycerol-3-phosphate dehydrogenase [NAD(+)] to synthesize sn-glycerol 3-phosphate. Second, the mitochondrial outer membrane enzyme glycerol-3-phosphate acyltransferase esterifies an acyl-group to the sn-1 position of sn-glycerol 3-phosphate to form 1-acyl-sn-glycerol 3-phosphate (lysophosphatidic acid or LPA). Third, the enzyme 1-acyl-sn-glycerol-3-phosphate acyltransferase converts LPA into phosphatidic acid (PA or 1,2-diacyl-sn-glycerol 3-phosphate) by esterifying an acyl-group to the sn-2 position of the glycerol backbone. PA is then transferred to the inner mitochondrial membrane to continue cardiolipin synthesis. Fourth, magnesium-dependent phosphatidate cytidylyltransferase catalyzes the conversion of PA into CDP-diacylglycerol. Fifth, CDP-diacylglycerol--glycerol-3-phosphate 3-phosphatidyltransferase synthesizes phosphatidylglycerophosphate (PGP). Sixth, phosphatidylglycerophosphatase and protein-tyrosine phosphatase dephosphorylates PGP to form phosphatidylglycerol (PG). Last, cardiolipin synthase catalyzes the synthesis of cardiolipin by transferring a phosphatidyl group from a second CDP-diacylglycerol to PG. It requires a divalent metal cation cofactor.

Proteins
Glycerol-3-phosphate dehydrogenase [NAD(+)], cytoplasmic (Gpd1, P13707); 1-Acyl-sn-glycerol-3-phosphate acyltransferase epsilon (Agpat5, Q9D1E8); Phosphatidate cytidylyltransferase 2 (Cds2, Q99L43); CDP-diacylglycerol--glycerol-3-phosphate 3-phosphatidyltransferase, mitochondrial (Pgs1, Q8BHF7); Phosphatidylglycerophosphatase and protein-tyrosine phosphatase 1 (Ptpmt1, Q66GT5)

Metabolites
Anteisopentacosanoyl-CoA; Anteisotridecanoyl-CoA; CDP-DG(18:2(9Z,11Z)/i-18:0); CDP-DG(a-13:0/a-25:0); Cytidine monophosphate; Cytidine triphosphate; Dihydroxyacetone phosphate; Glycerol 3-phosphate; LysoPA(a-13:0/0:0); NAD; NADH; PA(a-13:0/a-25:0); PG(16:0/16:0); PGP(a-13:0/a-25:0)

Reactions among these elements
1. Dihydroxyacetone phosphate + NADH => Glycerol 3-phosphate + NAD; enzyme: Glycerol-3-phosphate dehydrogenase [NAD(+)], cytoplasmic (Gpd1)
2. Anteisotridecanoyl-CoA + Glycerol 3-phosphate => Coenzyme A + LysoPA(a-13:0/0:0); enzyme: Glycerol-3-phosphate acyltransferase
3. LysoPA(a-13:0/0:0) + Anteisopentacosanoyl-CoA => PA(a-13:0/a-25:0) + Coenzyme A; enzyme: 1-Acyl-sn-glycerol-3-phosphate acyltransferase epsilon
4. Cytidine triphosphate + PA(a-13:0/a-25:0) => Pyrophosphate + CDP-DG(a-13:0/a-25:0); enzyme: Phosphatidate cytidylyltransferase 2
5. CDP-DG(a-13:0/a-25:0) + Glycerol 3-phosphate => PGP(a-13:0/a-25:0) + Cytidine monophosphate; enzyme: CDP-diacylglycerol--glycerol-3-phosphate 3-phosphatidyltransferase, mitochondrial

References
PMID 3027100, PMID 3755721, PMID 3015943, PMID 1721057, PMID 16682971, PMID 16141072